# Sulfur cycle - Corynebacterium sphenisci
KEGG pathway csph01320
Organism: Corynebacterium sphenisci (Prokaryotes > Bacteria > Actinomycetota > Corynebacterium)
Derived from the reference map by orthology, which does not show that the pathway is active here.
Class: Pathway map

## Assimilatory sulfate reduction, sulfate => H2S (module M00176, partly present)
1. Sulfate => Adenylyl sulfate. ATP + Sulfate <=> Diphosphate + Adenylyl sulfate (R00529, EC 2.7.7.4). Catalysed by sulfate adenylyltransferase subunit 1: CSPHI_11060; sulfate adenylyltransferase subunit 2: CSPHI_11065.
2. Adenylyl sulfate => 3'-Phosphoadenylyl sulfate. Reaction R00509. No gene is listed for this step.
3. 3'-Phosphoadenylyl sulfate => Sulfite. Thioredoxin + 3'-Phosphoadenylyl sulfate <=> Thioredoxin disulfide + Sulfite + Adenosine 3',5'-bisphosphate (R02021, EC 1.8.4.8). Catalysed by phosphoadenosine phosphosulfate reductase: CSPHI_11070.
4. Sulfite => Hydrogen sulfide. Hydrogen sulfide + 6 Oxidized ferredoxin + 3 H2O <=> Sulfite + 6 Reduced ferredoxin + 6 H+ (R00859, EC 1.8.7.1). Catalysed by sulfite reductase (ferredoxin): CSPHI_11080.

## Further reactions
* Hydrogen sulfide => L-Cysteine. O-Acetyl-L-serine + Hydrogen sulfide <=> L-Cysteine + Acetate (R00897, EC 2.5.1.47). Catalysed by cysteine synthase: CSPHI_09950.

## Modules complete in this genome
* Cysteine biosynthesis, serine => cysteine (M00021)
